One subsystem of filtered-Reactions.tbl (DriesClose/Validation-PaRMMoSaHN), a genome-scale metabolic model of an organism or community that the file does not name: 21 reactions and 11 genes.

1. sucrose glucohydrolase, EC 3.2.1.26, 3.2.1.48
   H2O + Sucrose => D-Glucose + D-Fructose  (cytosol)
   Genes: BPNJPA_01005 or BPNJPA_02925 or BPNJPA_03020 or BPNJPA_04105 or BPNJPA_11540 or BPNJPA_13030
   KEGG R00801, R06087; MetaNetX MNXR104638

2. Amylomaltase (maltotriose), EC 2.4.1.25, 2.4.1.3
   Maltose + Amylotriose <=> D-Glucose + Maltotetraose  (cytosol)
   Genes: BPNJPA_01010 or BPNJPA_01015
   MetaNetX MNXR95800

3. Amylomaltase (maltotetraose), EC 2.4.1.25, 2.4.1.3
   Maltose + Maltotetraose <=> D-Glucose + Maltopentaose  (cytosol)
   Genes: BPNJPA_01010 or BPNJPA_01015
   MetaNetX MNXR95801

4. Amylomaltase (maltopentaose), EC 2.4.1.25, 2.4.1.3
   Maltose + Maltopentaose <=> D-Glucose + Maltohexaose  (cytosol)
   Genes: BPNJPA_01010 or BPNJPA_01015
   MetaNetX MNXR95802

5. Amylomaltase (maltohexaose), EC 2.4.1.25, 2.4.1.3
   Maltose + Maltohexaose <=> D-Glucose + Maltoheptaose  (cytosol)
   Genes: BPNJPA_01010 or BPNJPA_01015
   MetaNetX MNXR95803

6. D-Ribose 1,5-phosphomutase, EC 5.4.2.7, 2.7.5.6
   Ribose 1-phosphate <=> ribose-5-phosphate  (cytosol)
   Genes: BPNJPA_00425 or BPNJPA_02975
   MetaNetX MNXR106810

7. alpha-D-Hexose 1-phosphate 1,6-phosphomutase, EC 5.4.2.2, 2.7.5.1
   alpha-D-Hexose 1-phosphate <=> alpha-D-Hexose 6-phosphate  (cytosol)
   Genes: BPNJPA_02975
   KEGG R03319; MetaNetX MNXR108091

8. Maltodextrin glucosidase (maltotriose), EC 3.2.1.20
   H2O + Amylotriose => Maltose + D-Glucose  (cytosol)
   Genes: BPNJPA_01005 or BPNJPA_02925
   MetaNetX MNXR101619

9. maltose glucohydrolase, EC 3.2.1.20
   H2O + Maltose => 2 D-Glucose  (cytosol)
   Genes: BPNJPA_01005 or BPNJPA_02925
   KEGG R00028; MetaNetX MNXR101350

10. 1,4-alpha-D-Glucan:orthophosphate alpha-D-glucosyltransferase, EC 2.4.1.1
   Phosphate + Starch => Glucose-1-phosphate + Amylose  (cytosol)
   Genes: BPNJPA_01010 or BPNJPA_01015 or BPNJPA_03640

11. alpha-D-Glucose 1-phosphate 1,6-phosphomutase, EC 5.4.2.2, 2.7.5.1
   Glucose-1-phosphate <=> D-glucose-6-phosphate  (cytosol)
   Genes: BPNJPA_02975
   KEGG R08639; MetaNetX MNXR102548

12. glycogen phosphorylase, EC 2.4.1.1
   Phosphate + branching glycogen <=> Glucose-1-phosphate + glycogen(n-1)branch  (cytosol)
   Genes: BPNJPA_01010 or BPNJPA_01015 or BPNJPA_03640

13. alpha-D-glucose 1,6-phosphomutase, EC 5.4.2.2, 2.7.5.1
   Glucose-1-phosphate <=> beta-D-Glucose 6-phosphate  (cytosol)
   Genes: BPNJPA_02975

14. Maltodextrin glucosidase (dextrin), EC 3.2.1.20
   5 H2O + Dextrin => 6 D-Glucose  (cytosol)
   Genes: BPNJPA_01005 or BPNJPA_02925

15. maltose glucohydrolase, EC 3.2.1.20
   H2O + alpha-Maltose => 2 ALPHA-D-GLUCOSE  (cytosol)
   Genes: BPNJPA_01005 or BPNJPA_02925

16. maltose glucohydrolase, EC 3.2.1.20
   H2O + beta-Maltose => 2 ALPHA-D-GLUCOSE  (cytosol)
   Genes: BPNJPA_01005 or BPNJPA_02925

17. sucrose glucohydrolase, EC 3.2.1.20
   H2O + Sucrose => beta-D-Glucose + D-Fructose  (cytosol)
   Genes: BPNJPA_01005 or BPNJPA_02925

18. sucrose glucohydrolase, EC 3.2.1.20
   H2O + Sucrose => D-Fructose + ALPHA-D-GLUCOSE  (cytosol)
   Genes: BPNJPA_01005 or BPNJPA_02925

19. D-Ribose 1,5-phosphomutase, EC 5.4.2.7, 2.7.5.6
   Ribose 1-phosphate <=> alpha-D-Ribose 5-phosphate  (cytosol)
   Genes: BPNJPA_00425 or BPNJPA_02975

20. R06185, EC 2.4.1.1
   Phosphate + Dextrin => Glucose-1-phosphate + Amylose  (cytosol)
   Genes: BPNJPA_01010 or BPNJPA_01015 or BPNJPA_03640

21. maltodextrin glucosidase, EC 3.2.1.20
   3 H2O + Maltodextrin => 4 D-Glucose  (cytosol)
   Genes: BPNJPA_01005 or BPNJPA_02925

Subsystem: glycogen degradation I